One subsystem of filtered-Reactions.tbl (DriesClose/Validation-PaRMMoSaHN), a genome-scale metabolic model of an organism or community that the file does not name: 19 reactions and 8 genes.

1. acetyl-CoA:phosphate acetyltransferase, EC 2.3.1.8
   Phosphate + Acetyl-CoA <-> CoA + Acetylphosphate  (cytosol)
   Genes: EABAIN_08950

2. ATP:acetate phosphotransferase, EC 2.7.2.1
   ATP + Acetate <-> ADP + Acetylphosphate  (cytosol)
   Genes: EABAIN_11190 or EABAIN_11195

3. Ethanol:NAD+ oxidoreductase, EC 1.1.1.1
   NAD + Ethanol <-> H+ + NADH + Acetaldehyde  (cytosol)
   Genes: EABAIN_11850

4. Glycerol:NAD+ oxidoreductase, EC 1.1.1.1
   NAD + Glycerol <-> H+ + NADH + D-Glyceraldehyde  (cytosol)
   Genes: EABAIN_01540 or EABAIN_01890 or EABAIN_06590 or EABAIN_10490 or EABAIN_11850

5. Retinol:NAD+ oxidoreductase, EC 1.1.1.1
   NAD + Retinol <-> H+ + NADH + Retinal  (cytosol)
   Genes: EABAIN_11850

6. Propane-1,3-diol:NAD+ 1-oxidoreductase, EC 1.1.1.1
   H+ + NADH + Propanal <-> NAD + Optal  (cytosol)
   Genes: EABAIN_11850

7. Phenylethylalcohol:NAD+ oxidoreductase, EC 1.1.1.1
   NAD + 2-phenylethanol <-> H+ + NADH + alpha-Tolualdehyde  (cytosol)
   Genes: EABAIN_11850

8. 4-Hydroxyphenylethanol:NAD+ oxidoreductase, EC 1.1.1.1
   NAD + Tyrosol <-> H+ + NADH + 4-Hydroxyphenylacetaldehyde  (cytosol)
   Genes: EABAIN_11850

9. rxn03282, EC 1.1.1.1
   NAD + 5beta-Cholestane-3alpha,7alpha,26-triol <-> H+ + NADH + 3alpha,7alpha-Dihydroxy-5beta-cholestan-26-al  (cytosol)
   Genes: EABAIN_11850

10. 3,4-Dihydroxyphenylethyleneglycol:NAD+ oxidoreductase, EC 1.1.1.1
   NAD + 3,4-Dihydroxyphenylethyleneglycol <-> H+ + NADH + 3,4-Dihydroxymandelaldehyde  (cytosol)
   Genes: EABAIN_11850

11. 3-Methylbutanol:NAD(P) oxidoreductase, EC 1.1.1.1
   NAD + Isoamyl alcohol <-> H+ + NADH + 3-Methylbutanal  (cytosol)
   Genes: EABAIN_11850

12. 1-hydroxymethylnaphthalene:NAD+ oxidoreductase, EC 1.1.1.1
   NAD + 1-Naphthalenemethanol <-> H+ + NADH + 1-Naphthaldehyde  (cytosol)
   Genes: EABAIN_11850

13. (2-naphthyl)methanol:NAD+ oxidoreductase, EC 1.1.1.1
   NAD + (2-Naphthyl)methanol <-> H+ + NADH + 2-Naphthaldehyde  (cytosol)
   Genes: EABAIN_11850

14. Trichloroethanol:NAD+ oxidoreductase, EC 1.1.1.1
   H+ + NADH + Chloral hydrate -> H2O + NAD + Trichloroethanol  (cytosol)
   Genes: EABAIN_11850

15. alcophosphamide:NAD+ oxidoreductase, EC 1.1.1.1
   H+ + NADH + Aldophosphamide <-> NAD + Alcophosphamide  (cytosol)
   Genes: EABAIN_11850

16. 2-phenyl-1,3-propanediol monocarbamate:NAD+ oxidoreductase, EC 1.1.1.1
   NAD + 2-Phenyl-1,3-propanediol monocarbamate <-> H+ + NADH + 3-Carbamoyl-2-phenylpropionaldehyde  (cytosol)
   Genes: EABAIN_11850

17. 4-hydroxy-5-phenyltetrahydro-1,3-oxazin-2-one:NAD+ oxidoreductase, EC 1.1.1.1
   NAD + 4-Hydroxy-5-phenyltetrahydro-1,3-oxazin-2-one <-> H+ + NADH + 5-Phenyl-1,3-oxazinane-2,4-dione  (cytosol)
   Genes: EABAIN_11850

18. trans-3-Chloro-2-propene-1-ol:NAD+ oxidoreductase, EC 1.1.1.1
   NAD + trans-3-Chloro-2-propene-1-ol <-> H+ + NADH + 3-Chloroallyl aldehyde  (cytosol)
   Genes: EABAIN_11850

19. cis-3-Chloro-2-propene-1-ol:NAD+ oxidoreductase, EC 1.1.1.1
   NAD + cis-3-Chloro-2-propene-1-ol <-> H+ + NADH + cis-3-Chloroallyl aldehyde  (cytosol)
   Genes: EABAIN_11850

Genes: EABAIN_08950, EABAIN_11190, EABAIN_11195, EABAIN_11850, EABAIN_01540, EABAIN_01890, EABAIN_06590, EABAIN_10490

Subsystem: ethanolamine utilization